Nucleotide metabolism - Alteromonas stellipolaris R10SW13
KEGG pathway aaw01232
Organism: Alteromonas stellipolaris R10SW13 (Prokaryotes > Bacteria > other Gammaproteobacteria > Alteromonas)
The steps and any description are KEGG's general ones. This genome's genes are matched to them by orthology.
Class: Pathway map

Deoxyribonucleotide biosynthesis, ADP/GDP/CDP/UDP => dATP/dGTP/dCTP/dUTP (module M00053, complete in this genome)
1. ADP => dADP. dADP + Thioredoxin disulfide + H2O <=> Thioredoxin + ADP (R02017, EC 1.17.4.1). Catalysed by ribonucleoside-diphosphate reductase alpha chain: AVL56_05660; ribonucleoside-diphosphate reductase beta chain: AVL56_05665.
2. dADP <=> dATP. ATP + dADP <=> ADP + dATP (R01137, EC 2.7.4.6). Catalysed by nucleoside-diphosphate kinase: AVL56_13690.
3. New starting compound: GDP => dGDP. dGDP + Thioredoxin disulfide + H2O <=> GDP + Thioredoxin (R02019, EC 1.17.4.1). Catalysed by ribonucleoside-diphosphate reductase alpha chain: AVL56_05660; ribonucleoside-diphosphate reductase beta chain: AVL56_05665.
4. dGDP <=> dGTP. ATP + dGDP <=> ADP + dGTP (R01857, EC 2.7.4.6). Catalysed by nucleoside-diphosphate kinase: AVL56_13690.
5. New starting compound: CDP => dCDP. dCDP + Thioredoxin disulfide + H2O <=> Thioredoxin + CDP (R02024, EC 1.17.4.1). Catalysed by ribonucleoside-diphosphate reductase alpha chain: AVL56_05660; ribonucleoside-diphosphate reductase beta chain: AVL56_05665.
6. dCDP <=> dCTP. ATP + dCDP <=> ADP + dCTP (R02326, EC 2.7.4.6). Catalysed by nucleoside-diphosphate kinase: AVL56_13690.
7. New starting compound: UDP <=> dUDP. dUDP + Thioredoxin disulfide + H2O <=> Thioredoxin + UDP (R02018, EC 1.17.4.1). Catalysed by ribonucleoside-diphosphate reductase alpha chain: AVL56_05660; ribonucleoside-diphosphate reductase beta chain: AVL56_05665.
8. dUDP <=> dUTP. ATP + dUDP <=> ADP + dUTP (R02331, EC 2.7.4.6). Catalysed by nucleoside-diphosphate kinase: AVL56_13690.

Guanine ribonucleotide biosynthesis, IMP => GDP,GTP (module M00050, complete in this genome)
1. IMP => Xanthosine 5'-phosphate. IMP + NAD+ + H2O <=> Xanthosine 5'-phosphate + NADH + H+ (R01130, EC 1.1.1.205). Catalysed by IMP dehydrogenase: AVL56_13635.
2. Xanthosine 5'-phosphate => GMP. ATP + Xanthosine 5'-phosphate + Ammonia <=> AMP + Diphosphate + GMP (R01230, EC 6.3.5.2). Catalysed by GMP synthase (glutamine-hydrolysing): guaA (AVL56_13630). Alternatively: ATP + Xanthosine 5'-phosphate + L-Glutamine + H2O <=> AMP + Diphosphate + GMP + L-Glutamate (R01231, EC 6.3.5.2). Catalysed by GMP synthase (glutamine-hydrolysing): guaA.
3. GMP <=> GDP. ATP + GMP <=> ADP + GDP (R00332, EC 2.7.4.8). Catalysed by guanylate kinase: AVL56_00825.
4. GDP <=> GTP. ATP + GDP <=> ADP + GTP (R00330, EC 2.7.4.6). Catalysed by nucleoside-diphosphate kinase: AVL56_13690.

Pyrimidine ribonucleotide biosynthesis, UMP => UDP/UTP,CDP/CTP (module M00052, complete in this genome)
1. UMP <=> UDP. ATP + UMP <=> ADP + UDP (R00158, EC 2.7.4.22). Catalysed by uridylate kinase: AVL56_04850.
2. UDP <=> UTP. ATP + UDP <=> ADP + UTP (R00156, EC 2.7.4.6). Catalysed by nucleoside-diphosphate kinase: AVL56_13690.
3. UTP => CTP. ATP + UTP + Ammonia <=> ADP + Orthophosphate + CTP (R00571, EC 6.3.4.2). Catalysed by CTP synthase: pyrG (AVL56_04560). Alternatively: ATP + UTP + L-Glutamine + H2O <=> ADP + Orthophosphate + CTP + L-Glutamate (R00573, EC 6.3.4.2). Catalysed by CTP synthase: pyrG.
4. CTP <=> CDP. ATP + CDP <=> ADP + CTP (R00570, EC 2.7.4.6). Catalysed by nucleoside-diphosphate kinase: AVL56_13690.

Adenine ribonucleotide degradation, AMP => Urate (module M00958, complete in this genome)
1. AMP => IMP. Reaction R00181. No gene is listed for this step.
2. IMP => Inosine. IMP + H2O <=> Inosine + Orthophosphate (R01126, EC 3.1.3.5, 3.1.3.-). Catalysed by 5'/3'-nucleotidase: AVL56_02785; GMP/IMP 5'-nucleotidase: AVL56_19220.
3. From the substrate of step 1: AMP => Adenosine. AMP + H2O <=> Adenosine + Orthophosphate (R00183, EC 3.1.3.5). Catalysed by 5'/3'-nucleotidase: AVL56_02785.
4. Adenosine => Inosine. Adenosine + H2O <=> Inosine + Ammonia (R01560, EC 3.5.4.4). Catalysed by adenosine deaminase: AVL56_07555; purine-nucleoside/S-methyl-5'-thioadenosine phosphorylase / adenosine deaminase: AVL56_13145.
5. Inosine <=> Hypoxanthine. Inosine + Orthophosphate <=> Hypoxanthine + alpha-D-Ribose 1-phosphate (R01863, EC 2.4.2.1). Catalysed by purine-nucleoside/S-methyl-5'-thioadenosine phosphorylase / adenosine deaminase: AVL56_13145; purine/pyrimidine-nucleoside phosphorylase: AVL56_06630.
6. Hypoxanthine => Xanthine. Hypoxanthine + NAD+ + H2O <=> Xanthine + NADH + H+ (R01768, EC 1.17.1.4). Catalysed by xanthine dehydrogenase YagR molybdenum-binding subunit: AVL56_12505; xanthine dehydrogenase YagS FAD-binding subunit: AVL56_12510; xanthine dehydrogenase small subunit: AVL56_07620; xanthine dehydrogenase large subunit: AVL56_07625; xanthine dehydrogenase YagT iron-sulfur-binding subunit: AVL56_12515.
7. Xanthine => Urate. Xanthine + NAD+ + H2O <=> Urate + NADH + H+ (R02103, EC 1.17.1.4). Catalysed by xanthine dehydrogenase YagR molybdenum-binding subunit: AVL56_12505; xanthine dehydrogenase YagS FAD-binding subunit: AVL56_12510; xanthine dehydrogenase small subunit: AVL56_07620; xanthine dehydrogenase large subunit: AVL56_07625; xanthine dehydrogenase YagT iron-sulfur-binding subunit: AVL56_12515.

Adenine ribonucleotide biosynthesis, IMP => ADP,ATP (module M00049, complete in this genome)
1. IMP => N6-(1,2-Dicarboxyethyl)-AMP. GTP + IMP + L-Aspartate <=> GDP + Orthophosphate + N6-(1,2-Dicarboxyethyl)-AMP (R01135, EC 6.3.4.4). Catalysed by adenylosuccinate synthase: AVL56_02390.
2. N6-(1,2-Dicarboxyethyl)-AMP => AMP. N6-(1,2-Dicarboxyethyl)-AMP <=> Fumarate + AMP (R01083, EC 4.3.2.2). Catalysed by adenylosuccinate lyase: AVL56_06600.
3. AMP <=> ADP. ATP + AMP <=> 2 ADP (R00127, EC 2.7.4.3). Catalysed by adenylate kinase: AVL56_13015.
4. ADP <=> ATP. ATP + NDP <=> ADP + Nucleoside triphosphate (R00331, EC 2.7.4.6). Catalysed by nucleoside-diphosphate kinase: AVL56_13690.

Guanine ribonucleotide degradation, GMP => Urate (module M00959, complete in this genome)
1. GMP => Guanosine. GMP + H2O <=> Guanosine + Orthophosphate (R01227, EC 3.1.3.5, 3.1.3.-). Catalysed by 5'/3'-nucleotidase: AVL56_02785; GMP/IMP 5'-nucleotidase: AVL56_19220.
2. Guanosine <=> Guanine. Guanosine + Orthophosphate <=> Guanine + alpha-D-Ribose 1-phosphate (R02147, EC 2.4.2.1). Catalysed by purine-nucleoside/S-methyl-5'-thioadenosine phosphorylase / adenosine deaminase: AVL56_13145; purine/pyrimidine-nucleoside phosphorylase: AVL56_06630.
3. Guanine => Xanthine. Guanine + H2O <=> Xanthine + Ammonia (R01676, EC 3.5.4.3). Catalysed by guanine deaminase: AVL56_07645.
4. Xanthine => Urate. Reaction R02103 (AVL56_12505, AVL56_12510, AVL56_07620, AVL56_07625, AVL56_12515), as in step 7 of module M00958.

Pyrimidine deoxyribonucleotide biosynthesis, UDP => dTTP (module M00938, partly present)
1. UDP <=> dUDP. Reaction R02018 (AVL56_05660, AVL56_05665), as in step 7 of module M00053.
2. dUDP <=> dUTP. Reaction R02331 (AVL56_13690), as in step 8 of module M00053.
3. dUTP => dUMP. Reaction R02100. No gene is listed for this step.
4. dUMP => dTMP. dUMP + 5,10-Methylenetetrahydrofolate <=> Dihydrofolate + dTMP (R02101, EC 2.1.1.45). Catalysed by thymidylate synthase: AVL56_02890.
5. dTMP => dTDP. ATP + dTMP <=> ADP + dTDP (R02094, EC 2.7.4.9). Catalysed by dTMP kinase: AVL56_06855.
6. dTDP <=> dTTP. ATP + dTDP <=> ADP + dTTP (R02093, EC 2.7.4.6). Catalysed by nucleoside-diphosphate kinase: AVL56_13690.

Further reactions
- AMP => Adenine. AMP + H2O <=> Adenine + D-Ribose 5-phosphate (R00182, EC 3.2.2.4). Catalysed by pyrimidine/purine-5'-nucleotide nucleosidase: AVL56_04735.
- Adenine <=> AMP. AMP + Diphosphate <=> Adenine + 5-Phospho-alpha-D-ribose 1-diphosphate (R00190, EC 2.4.2.7). Catalysed by adenine phosphoribosyltransferase: AVL56_13055.
- Adenine => Hypoxanthine. Adenine + H2O <=> Hypoxanthine + Ammonia (R01244, EC 3.5.4.2). Catalysed by adenine deaminase: AVL56_06980, AVL56_07595.
- dGTP => Deoxyguanosine. dGTP + H2O <=> Deoxyguanosine + Triphosphate (R01856, EC 3.1.5.1). Catalysed by dGTPase: AVL56_06230.
- dGMP => Deoxyguanosine. dGMP + H2O <=> Deoxyguanosine + Orthophosphate (R01968, EC 3.1.3.5, 3.1.3.89). Catalysed by 5'/3'-nucleotidase: AVL56_02785; 5'-deoxynucleotidase: AVL56_06225, AVL56_11880.
- dGMP <=> dGDP. ATP + dGMP <=> ADP + dGDP (R02090, EC 2.7.4.8). Catalysed by guanylate kinase: AVL56_00825.
- CMP => Cytosine. CMP + H2O <=> Cytosine + D-Ribose 5-phosphate (R00510, EC 3.2.2.10). Catalysed by pyrimidine/purine-5'-nucleotide nucleosidase: AVL56_04735.
- Uracil => UMP. UMP + Diphosphate <=> Uracil + 5-Phospho-alpha-D-ribose 1-diphosphate (R00966, EC 2.4.2.9). Catalysed by uracil phosphoribosyltransferase: upp (AVL56_14125).
- UMP => Uridine. UMP + H2O <=> Uridine + Orthophosphate (R00963, EC 3.1.3.5). Catalysed by 5'/3'-nucleotidase: AVL56_02785.
- Uridine => UMP. ATP + Uridine <=> ADP + UMP (R00964, EC 2.7.1.48). Catalysed by uridine kinase: AVL56_17000.
- UMP => Uracil. UMP + H2O <=> Uracil + D-Ribose 5-phosphate (R12955, EC 3.2.2.10). Catalysed by pyrimidine/purine-5'-nucleotide nucleosidase: AVL56_04735.
- Uridine => UMP. GTP + Uridine <=> GDP + UMP (R00968, EC 2.7.1.48). Catalysed by uridine kinase: AVL56_17000.
- Uridine <=> Uracil. Uridine + Orthophosphate <=> Uracil + alpha-D-Ribose 1-phosphate (R01876, EC 2.4.2.2). Catalysed by purine/pyrimidine-nucleoside phosphorylase: AVL56_06630.
- CMP => Cytidine. CMP + H2O <=> Cytidine + Orthophosphate (R00511, EC 3.1.3.5). Catalysed by 5'/3'-nucleotidase: AVL56_02785.
- Cytidine => CMP. ATP + Cytidine <=> ADP + CMP (R00513, EC 2.7.1.48). Catalysed by uridine kinase: AVL56_17000.
- CMP <=> CDP. ATP + CMP <=> ADP + CDP (R00512, EC 2.7.4.25). Catalysed by CMP/dCMP kinase: AVL56_05635.
- Cytidine => CMP. GTP + Cytidine <=> GDP + CMP (R00517, EC 2.7.1.48). Catalysed by uridine kinase: AVL56_17000.
- Cytidine => Uridine. Cytidine + H2O <=> Uridine + Ammonia (R01878, EC 3.5.4.5). Catalysed by cytidine deaminase: AVL56_10900.
- Cytidine <=> Cytosine. Cytidine + Orthophosphate <=> Cytosine + alpha-D-Ribose 1-phosphate (R02296, EC 2.4.2.2). Catalysed by purine/pyrimidine-nucleoside phosphorylase: AVL56_06630.
- dUMP => dUDP. ATP + dUMP <=> ADP + dUDP (R02098, EC 2.7.4.9). Catalysed by dTMP kinase: AVL56_06855.
- dUMP => Deoxyuridine. dUMP + H2O <=> Deoxyuridine + Orthophosphate (R02102, EC 3.1.3.5, 3.1.3.89). Catalysed by 5'/3'-nucleotidase: AVL56_02785; 5'-deoxynucleotidase: AVL56_06225, AVL56_11880.
- Deoxyuridine => dUMP. ATP + Deoxyuridine <=> ADP + dUMP (R02099, EC 2.7.1.21). Catalysed by thymidine kinase: AVL56_14110.
- dCMP => Deoxycytidine. dCMP + H2O <=> Deoxycytidine + Orthophosphate (R01664, EC 3.1.3.5, 3.1.3.89). Catalysed by 5'/3'-nucleotidase: AVL56_02785; 5'-deoxynucleotidase: AVL56_06225, AVL56_11880.
- dCMP <=> dCDP. ATP + dCMP <=> ADP + dCDP (R01665, EC 2.7.4.25). Catalysed by CMP/dCMP kinase: AVL56_05635.
- Deoxycytidine => Deoxyuridine. Deoxycytidine + H2O <=> Deoxyuridine + Ammonia (R02485, EC 3.5.4.5). Catalysed by cytidine deaminase: AVL56_10900.
- dCTP => dUTP. dCTP + H2O <=> dUTP + Ammonia (R02325, EC 3.5.4.13). Catalysed by dCTP deaminase: AVL56_12420.
- dTMP => Thymidine. dTMP + H2O <=> Thymidine + Orthophosphate (R01569, EC 3.1.3.5, 3.1.3.89). Catalysed by 5'/3'-nucleotidase: AVL56_02785; 5'-deoxynucleotidase: AVL56_06225, AVL56_11880.
- Thymidine => dTMP. ATP + Thymidine <=> ADP + dTMP (R01567, EC 2.7.1.21). Catalysed by thymidine kinase: AVL56_14110.
- dTMP => Thymine. dTMP + H2O <=> Thymine + 2-Deoxy-D-ribose 1-phosphate (R12956, EC 3.2.2.10). Catalysed by pyrimidine/purine-5'-nucleotide nucleosidase: AVL56_04735.
- Thymidine <=> Thymine. Thymidine + Orthophosphate <=> Thymine + 2-Deoxy-D-ribose 1-phosphate (R01570, EC 2.4.2.2). Catalysed by purine/pyrimidine-nucleoside phosphorylase: AVL56_06630.
- dTTP => dTMP. dTTP + H2O <=> dTMP + Diphosphate (R11323, EC 3.6.1.9, 3.6.1.-). Catalysed by nucleoside triphosphate diphosphatase: AVL56_03740; nucleoside triphosphate pyrophosphatase: AVL56_01395.
- Adenosine <=> Adenine. Adenosine + Orthophosphate <=> Adenine + alpha-D-Ribose 1-phosphate (R01561, EC 2.4.2.1). Catalysed by purine-nucleoside/S-methyl-5'-thioadenosine phosphorylase / adenosine deaminase: AVL56_13145; purine/pyrimidine-nucleoside phosphorylase: AVL56_06630.
- Xanthosine 5'-phosphate => Xanthosine. Xanthosine 5'-phosphate + H2O <=> Xanthosine + Orthophosphate (R02719, EC 3.1.3.5). Catalysed by 5'/3'-nucleotidase: AVL56_02785.
- Xanthosine <=> Xanthine. Xanthosine + Orthophosphate <=> Xanthine + alpha-D-Ribose 1-phosphate (R02297, EC 2.4.2.1). Catalysed by purine/pyrimidine-nucleoside phosphorylase: AVL56_06630.
- ATP => AMP. ATP + H2O <=> AMP + Diphosphate (R00087, EC 3.6.1.9). Catalysed by nucleoside triphosphate diphosphatase: AVL56_03740.
- GTP => GMP. GTP + H2O <=> GMP + Diphosphate (R00426, EC 3.6.1.9). Catalysed by nucleoside triphosphate diphosphatase: AVL56_03740.
- UTP => UMP. UTP + H2O <=> UMP + Diphosphate (R00662, EC 3.6.1.9, 3.6.1.-). Catalysed by nucleoside triphosphate diphosphatase: AVL56_03740; nucleoside triphosphate pyrophosphatase: AVL56_01395; UTP pyrophosphatase: AVL56_14815.
- CTP => CMP. CTP + H2O <=> CMP + Diphosphate (R00515, EC 3.6.1.9, 3.6.1.-). Catalysed by nucleoside triphosphate diphosphatase: AVL56_03740; nucleoside triphosphate pyrophosphatase: AVL56_01395.
- XTP => Xanthosine 5'-phosphate. XTP + H2O <=> Xanthosine 5'-phosphate + Diphosphate (R02720, EC 3.6.1.66). Catalysed by XTP/dITP diphosphohydrolase: AVL56_04490.
- dIDP <=> dITP. ATP + dIDP <=> ADP + dITP (R03530, EC 2.7.4.6). Catalysed by nucleoside-diphosphate kinase: AVL56_13690.
- dITP => 2'-Deoxyinosine 5'-phosphate. dITP + H2O <=> 2'-Deoxyinosine 5'-phosphate + Diphosphate (R03531, EC 3.6.1.66). Catalysed by XTP/dITP diphosphohydrolase: AVL56_04490.
- 2'-Deoxyinosine 5'-phosphate => Deoxyinosine. 2'-Deoxyinosine 5'-phosphate + H2O <=> Deoxyinosine + Orthophosphate (R12958, EC 3.1.3.5, 3.1.3.89). Catalysed by 5'/3'-nucleotidase: AVL56_02785; 5'-deoxynucleotidase: AVL56_06225, AVL56_11880.
- XTP => XDP. XTP + H2O <=> XDP + Orthophosphate (R12589, EC 3.6.1.73). Catalysed by inosine/xanthosine triphosphatase: AVL56_19215.
- ITP => IDP. ITP + H2O <=> IDP + Orthophosphate (R00719, EC 3.6.1.73). Catalysed by inosine/xanthosine triphosphatase: AVL56_19215.
- IDP <=> ITP. ATP + IDP <=> ADP + ITP (R00722, EC 2.7.4.6). Catalysed by nucleoside-diphosphate kinase: AVL56_13690.
- dAMP <=> dADP. ATP + dAMP <=> ADP + dADP (R01547, EC 2.7.4.3). Catalysed by adenylate kinase: AVL56_13015.
- dAMP => Deoxyadenosine. dAMP + H2O <=> Deoxyadenosine + Orthophosphate (R02088, EC 3.1.3.5, 3.1.3.89). Catalysed by 5'/3'-nucleotidase: AVL56_02785; 5'-deoxynucleotidase: AVL56_06225, AVL56_11880.
- Deoxyadenosine => Deoxyinosine. Deoxyadenosine + H2O <=> Deoxyinosine + Ammonia (R02556, EC 3.5.4.4). Catalysed by adenosine deaminase: AVL56_07555.

Modules complete in this genome
- Adenine ribonucleotide biosynthesis, IMP => ADP,ATP (M00049)
- Guanine ribonucleotide biosynthesis, IMP => GDP,GTP (M00050)
- Pyrimidine ribonucleotide biosynthesis, UMP => UDP/UTP,CDP/CTP (M00052)
- Deoxyribonucleotide biosynthesis, ADP/GDP/CDP/UDP => dATP/dGTP/dCTP/dUTP (M00053)
- Guanine ribonucleotide degradation, GMP => Urate (M00959)
- Adenine ribonucleotide degradation, AMP => Urate (M00958)
